Cardiolipin Biosynthesis CL(a-13:0/i-21:0/a-21:0/i-21:0) (SMP0048242, PW049148)

Organism: Homo sapiens
Category: Disease

Summary:
Cardiolipin (CL) is an important component of the inner mitochondrial membrane where it constitutes about 20% of the total lipid composition. It is essential for the optimal function of numerous enzymes that are involved in mitochondrial energy metabolism. (Wikipedia) Cardiolipin biosynthesis occurs mainly in the mitochondria, but there also exists an alternative synthesis route for CDP-diacylglycerol that takes place in the endoplasmic reticulum. This second route may supplement this pathway. All membrane-localized enzymes are coloured dark green in the image. First, dihydroxyacetone phosphate (or glycerone phosphate) from glycolysis is used by the cytosolic enzyme glycerol-3-phosphate dehydrogenase [NAD(+)] to synthesize sn-glycerol 3-phosphate. Second, the mitochondrial outer membrane enzyme glycerol-3-phosphate acyltransferase esterifies an acyl-group to the sn-1 position of sn-glycerol 3-phosphate to form 1-acyl-sn-glycerol 3-phosphate (lysophosphatidic acid or LPA). Third, the enzyme 1-acyl-sn-glycerol-3-phosphate acyltransferase converts LPA into phosphatidic acid (PA or 1,2-diacyl-sn-glycerol 3-phosphate) by esterifying an acyl-group to the sn-2 position of the glycerol backbone. PA is then transferred to the inner mitochondrial membrane to continue cardiolipin synthesis. Fourth, magnesium-dependent phosphatidate cytidylyltransferase catalyzes the conversion of PA into CDP-diacylglycerol. Fifth, CDP-diacylglycerol--glycerol-3-phosphate 3-phosphatidyltransferase synthesizes phosphatidylglycerophosphate (PGP). Sixth, phosphatidylglycerophosphatase and protein-tyrosine phosphatase dephosphorylates PGP to form phosphatidylglycerol (PG). Last, cardiolipin synthase catalyzes the synthesis of cardiolipin by transferring a phosphatidyl group from a second CDP-diacylglycerol to PG. It requires a divalent metal cation cofactor. Newly synthesized cardiolipins undergo remodeling, a process carried out by the enzyme tafazzin. A mutated tafazzin gene disrupts this post-synthetic remodeling and causes Barth syndrome (BTHS), an X-linked human disease (PMID: 16973164). BTHS patients seem to lack acyl specificity and consequently, many potential cardiolipin species can exist (PMID: 16226238).

Proteins:
Phosphatidate cytidylyltransferase 2 (CDS2, O95674); Cardiolipin synthase (CRLS1, Q9UJA2); CDP-diacylglycerol--glycerol-3-phosphate 3-phosphatidyltransferase, mitochondrial (PGS1, Q32NB8); Glycerol-3-phosphate acyltransferase 1, mitochondrial (GPAM, Q9HCL2); Glycerol-3-phosphate dehydrogenase [NAD(+)], cytoplasmic (GPD1, P21695); Phosphatidylglycerophosphatase and protein-tyrosine phosphatase 1 (PTPMT1, Q8WUK0); 1-acyl-sn-glycerol-3-phosphate acyltransferase epsilon (AGPAT5, Q9NUQ2)

Metabolites:
Anteisotridecanoyl-CoA; CDP-DG(a-13:0/i-21:0); CDP-DG(a-21:0/i-21:0); CL(a-13:0/i-21:0/a-21:0/i-21:0); Coenzyme A; Cytidine monophosphate; Cytidine triphosphate; Dihydroxyacetone phosphate; Glycerol 3-phosphate; Hydrogen Ion; Isoheneicosanoyl-CoA; LPA(a-13:0/0:0); NAD; NADH; PA(a-13:0/i-21:0); PG(a-13:0/i-21:0); PGP(a-13:0/i-21:0); Phosphate; Pyrophosphate; Water

Reactions:
1. NADH + Dihydroxyacetone phosphate + Hydrogen Ion => NAD + Glycerol 3-phosphate; catalysed by Glycerol-3-phosphate dehydrogenase [NAD(+)], cytoplasmic (GPD1)
2. Anteisotridecanoyl-CoA + Glycerol 3-phosphate => Coenzyme A + LPA(a-13:0/0:0); catalysed by Glycerol-3-phosphate acyltransferase 1, mitochondrial (GPAM)
3. Isoheneicosanoyl-CoA + LPA(a-13:0/0:0) => Coenzyme A + PA(a-13:0/i-21:0); catalysed by 1-acyl-sn-glycerol-3-phosphate acyltransferase epsilon (AGPAT5)
4. Cytidine triphosphate + PA(a-13:0/i-21:0) => CDP-DG(a-13:0/i-21:0) + Pyrophosphate; catalysed by Phosphatidate cytidylyltransferase 2 (CDS2); EC 2.7.7.41
5. CDP-DG(a-13:0/i-21:0) + Glycerol 3-phosphate => Cytidine monophosphate + PGP(a-13:0/i-21:0); catalysed by CDP-diacylglycerol--glycerol-3-phosphate 3-phosphatidyltransferase, mitochondrial (PGS1); EC 2.7.8.5
6. PGP(a-13:0/i-21:0) + Water => PG(a-13:0/i-21:0) + Phosphate; catalysed by Phosphatidylglycerophosphatase and protein-tyrosine phosphatase 1 (PTPMT1)
7. PG(a-13:0/i-21:0) + CDP-DG(a-21:0/i-21:0) => CL(a-13:0/i-21:0/a-21:0/i-21:0) + Cytidine monophosphate; catalysed by Cardiolipin synthase (CRLS1)

Linked pathways:
Glycolysis via Dihydroxyacetone phosphate

References:
PMID 16678169, PMID 21173190, PMID 22409430, PMID 18238778, PMID 16460752, PMID 24549054, PMID 7772607, PMID 14702039, PMID 17974005